Path2Models BMID000000140545: Reactions with no subsystem (part 3 of 4)
Organism: Haloferax volcanii (strain ATCC 29605 / DSM 3757 / JCM 8879 / NBRC 14742 / NCIMB 2012 / VKM B-1768 / DS2)
575 reactions and 511 genes.

291. MNXR62742_i, EC 1.1.1.100
   H(+) + NADPH + a 3-oxo-docosapentaenoyl [acp] <-> NADP(+) + 3R-hydroxy-docosapentaenoyl [acp]  (intracellular)
   Genes: MetaCyc_GCOK_2471_MONOMER

292. MNXR64056_i, EC 1.1.1.100
   H(+) + a cis,cis-delta7,25-3-oxo-C44:2-[acp] + NADPH <-> a cis,cis-delta7,25-3-hydroxyC44:2-[acp] + NADP(+)  (intracellular)
   Genes: MetaCyc_GCOK_2507_MONOMER or MetaCyc_GCOK_2471_MONOMER

293. MNXR64080_i, EC 1.1.1.100
   H(+) + a cis-delta5-3-oxo-C24:1-[acp] + NADPH <-> a cis-delta5-3-hydroxyC24:1-[acp] + NADP(+)  (intracellular)
   Genes: MetaCyc_GCOK_2471_MONOMER

294. 5,6,7,8-tetrahydropteridine:NADP+ oxidoreductase, EC 1.5.1.34
   H(+) + 6,7-dihydropteridine + NADPH <-> 5,6,7,8-tetrahydropteridine + NADP(+)  (intracellular)
   Genes: MetaCyc_GCOK_1778_MONOMER

295. MNXR23932_i, EC 1.1.1.100
   H(+) + a 3-oxo-stearoyl-[acp] + NADPH <-> a (R)-3-hydroxystearoyl-[acp] + NADP(+)  (intracellular)
   Genes: MetaCyc_GCOK_2471_MONOMER

296. MNXR64017_i, EC 1.1.1.100
   H(+) + a cis,cis-delta15,33-3-oxo-C52:2-[acp] + NADPH <-> a cis,cis-delta15,33-3-hydroxy C52:2-[acp] + NADP(+)  (intracellular)
   Genes: MetaCyc_GCOK_2507_MONOMER or MetaCyc_GCOK_2471_MONOMER

297. MNXR64024_i, EC 1.1.1.100
   H(+) + a cis,cis-delta5,23-3-oxo-C42:2-[acp] + NADPH <-> a cis,cis-delta5,23-3-hydroxyC42:2-[acp] + NADP(+)  (intracellular)
   Genes: MetaCyc_GCOK_2507_MONOMER or MetaCyc_GCOK_2471_MONOMER

298. MNXR24442_i, EC 1.1.1.100
   NADPH + a 3-oxo-behenoyl-[acp] <-> NADP(+) + a (R)-3-hydroxybehenoyl-[acp]  (intracellular)
   Genes: MetaCyc_GCOK_2471_MONOMER or MetaCyc_GCOK_2507_MONOMER

299. MNXR19616_i, EC 1.1.1.100
   H(+) + NADPH + a 3-oxoacyl-[acp] <-> NADP(+) + a (3R)-3-hydroxyacyl-[acyl-carrier protein]  (intracellular)
   Genes: MetaCyc_GCOK_2507_MONOMER or MetaCyc_GCOK_2471_MONOMER

300. MNXR21510_i, EC 1.1.1.100
   H(+) + a 3-oxo-pimelyl-[acp] methyl ester + NADPH <-> a 3R-hydroxypimelyl-[acp] methyl ester + NADP(+)  (intracellular)
   Genes: MetaCyc_GCOK_2507_MONOMER

301. MNXR64040_i, EC 1.1.1.100
   H(+) + a cis,cis-delta7,19-3-oxo-C38:2-[acp] + NADPH <-> a cis,cis-delta7,19-3-hydroxyC38:2-[acp] + NADP(+)  (intracellular)
   Genes: MetaCyc_GCOK_2507_MONOMER or MetaCyc_GCOK_2471_MONOMER

302. MNXR64074_i, EC 1.1.1.100
   H(+) + a cis,cis-delta21,39-3-oxo-C58:2-[acp] + NADPH <-> a cis,cis-delta21,39-3-hydroxyC58:2-[acp] + NADP(+)  (intracellular)
   Genes: MetaCyc_GCOK_2507_MONOMER or MetaCyc_GCOK_2471_MONOMER

303. MNXR64085_i, EC 1.1.1.100
   H(+) + a cis,cis-delta11,29-3-oxo-C48:2-[acp] + NADPH <-> a cis,cis-delta11,29-3-hydroxy C48:2-[acp] + NADP(+)  (intracellular)
   Genes: MetaCyc_GCOK_2507_MONOMER or MetaCyc_GCOK_2471_MONOMER

304. MNXR64091_i, EC 1.1.1.100
   H(+) + a cis,cis-delta19,31-3-oxo-C50:2-[acp] + NADPH <-> a cis,cis-delta19,31-3-hydroxyC50:2-[acp] + NADP(+)  (intracellular)
   Genes: MetaCyc_GCOK_2507_MONOMER or MetaCyc_GCOK_2471_MONOMER

305. MNXR20965_i, EC 1.1.1.100
   H(+) + a 3-oxo-cis-Δ7-tetradecenoyl-[acp] + NADPH <-> a 3R-hydroxy cis Δ7-tetradecenoyl-[acp] + NADP(+)  (intracellular)
   Genes: MetaCyc_GCOK_2507_MONOMER or MetaCyc_GCOK_2471_MONOMER

306. MNXR23892_i, EC 1.1.1.100
   H(+) + a 3-oxo-cis-vaccenoyl-[acp] + NADPH <-> a (R)-3-hydroxy-cis-vaccenoyl-[acp] + NADP(+)  (intracellular)
   Genes: MetaCyc_GCOK_2507_MONOMER

307. MNXR64031_i, EC 1.1.1.100
   H(+) + a cis,cis-delta13,25-3-oxo-C44:2-[acp] + NADPH <-> a cis,cis-delta13,25-3-hydroxyC44:2-[acp] + NADP(+)  (intracellular)
   Genes: MetaCyc_GCOK_2507_MONOMER or MetaCyc_GCOK_2471_MONOMER

308. MNXR64012_i, EC 1.1.1.100
   H(+) + a cis-delta19-3-oxo-C38:1-[acp] + NADPH <-> a cis-delta19-3-hydroxyC38:1-[acp] + NADP(+)  (intracellular)
   Genes: MetaCyc_GCOK_2507_MONOMER

309. MNXR64043_i, EC 1.1.1.100
   H(+) + a cis-delta21-3-oxo-C40:1-[acp] + NADPH <-> a cis-delta21-3-hydroxyC40:1-[acp] + NADP(+)  (intracellular)
   Genes: MetaCyc_GCOK_2507_MONOMER

310. MNXR23882_i, EC 1.1.1.100
   H(+) + NADPH + a 3-oxo-palmitoyl-[acp] <-> an (R)-3-hydroxypalmitoyl-[acp] + NADP(+)  (intracellular)
   Genes: MetaCyc_GCOK_2507_MONOMER

311. MNXR64021_i, EC 1.1.1.100
   H(+) + a cis-delta11-3-oxo-C30:1-[acp] + NADPH <-> a cis-delta11-3-hydroxyC30:1-[acp] + NADP(+)  (intracellular)
   Genes: MetaCyc_GCOK_2507_MONOMER

312. MNXR64035_i, EC 1.1.1.100
   H(+) + a cis-delta9-3-oxo-C28:1-[acp] + NADPH <-> a cis-delta9-3-hydroxyC28:1-[acp] + NADP(+)  (intracellular)
   Genes: MetaCyc_GCOK_2507_MONOMER

313. MNXR64079_i, EC 1.1.1.100
   H(+) + a cis,cis-delta17,29-3-oxo-C48:2-[acp] + NADPH <-> a cis,cis-delta17,29-3-hydroxyC48:2-[acp] + NADP(+)  (intracellular)
   Genes: MetaCyc_GCOK_2507_MONOMER or MetaCyc_GCOK_2471_MONOMER

314. MNXR21506_i, EC 1.1.1.100
   H(+) + a 3-oxo-glutaryl-[acp] methyl ester + NADPH <-> a 3R-hydroxyglutaryl-[acp] methyl ester + NADP(+)  (intracellular)
   Genes: MetaCyc_GCOK_2507_MONOMER

315. MNXR23888_i, EC 1.1.1.100
   H(+) + a 3-oxo-petroslinoyl-[acp] + NADPH <-> a (R)-3-hydroxypetroselinoyl-[acp] + NADP(+)  (intracellular)
   Genes: MetaCyc_GCOK_2507_MONOMER

316. MNXR64039_i, EC 1.1.1.100
   H(+) + a cis-delta13-3-oxo-C32:1-[acp] + NADPH <-> a cis-delta13-3-hydroxyC32:1-[acp] + NADP(+)  (intracellular)
   Genes: MetaCyc_GCOK_2507_MONOMER

317. MNXR64051_i, EC 1.1.1.100
   H(+) + a cis-delta15-3-oxo-C34:1-[acp] + NADPH <-> a cis-delta15-3-hydroxyC34:1-[acp] + NADP(+)  (intracellular)
   Genes: MetaCyc_GCOK_2507_MONOMER

318. MNXR64059_i, EC 1.1.1.100
   H(+) + a cis,cis-delta19,37-3-oxo-C56:2-[acp] + NADPH <-> a cis,cis-delta19,37-3-hydroxy-C56:2-[acp] + NADP(+)  (intracellular)
   Genes: MetaCyc_GCOK_2507_MONOMER or MetaCyc_GCOK_2471_MONOMER

319. MNXR64065_i, EC 1.1.1.100
   H(+) + a cis,cis-delta15,27-3-oxo-C46:2-[acp] + NADPH <-> a cis,cis-delta15,27-3-hydroxyC46:2-[acp] + NADP(+)  (intracellular)
   Genes: MetaCyc_GCOK_2507_MONOMER or MetaCyc_GCOK_2471_MONOMER

320. MNXR64073_i, EC 1.1.1.100
   H(+) + a cis,cis-delta9,27-3-oxo-C46:2-[acp] + NADPH <-> a cis,cis-delta9,27-3-hydroxyC46:2-[acp] + NADP(+)  (intracellular)
   Genes: MetaCyc_GCOK_2507_MONOMER or MetaCyc_GCOK_2471_MONOMER

321. MNXR21807_i, EC 1.1.1.-
   H(+) + avenastenone + NADPH <-> NADP(+) + avenasterol  (intracellular)

322. MNXR64052_i, EC 1.1.1.100
   H(+) + a cis-delta7-3-oxo-C26:1-[acp] + NADPH <-> a cis-delta7-3-hydroxyC26:1-[acp] + NADP(+)  (intracellular)
   Genes: MetaCyc_GCOK_2507_MONOMER

323. MNXR62505_i, EC 1.1.1.-
   H(+) + episterone + NADPH <-> NADP(+) + episterol  (intracellular)

324. MNXR63308_i, EC 1.3.3.-
   2 H(+) + 5-dehydro episterol <-> episterol  (intracellular)

325. MNXR23878_i, EC 1.1.1.100
   H(+) + NADPH + a 3-oxo-myristoyl-[acp] <-> NADP(+) + an (3R)-3-hydroxymyristoyl-[acp]  (intracellular)
   Genes: MetaCyc_GCOK_2507_MONOMER

326. MNXR24130_i, EC 1.1.1.100
   H(+) + a 3-oxo-cis-Δ5-dodecenoyl-[acp] + NADPH <-> a 3R-hydroxy cis Δ5-dodecenoyl-[acp] + NADP(+)  (intracellular)
   Genes: MetaCyc_GCOK_2507_MONOMER or MetaCyc_GCOK_2471_MONOMER

327. MNXR21797_i, EC 1.1.1.-
   H(+) + cycloeucalenone + NADPH <-> cycloeucalenol + NADP(+)  (intracellular)

328. MNXR64011_i, EC 1.1.1.100
   H(+) + a cis,cis-delta13,31-3-oxo-C50:2-[acp] + NADPH <-> a cis,cis-delta13,31-3-hydroxy C50:2-[acp] + NADP(+)  (intracellular)
   Genes: MetaCyc_GCOK_2507_MONOMER or MetaCyc_GCOK_2471_MONOMER

329. MNXR63223_i, EC 1.3.1.-
   2 H2O + NADP(+) + phytosterol <-> H(+) + sitosterol + dioxygen + NADPH  (intracellular)

330. MNXR22592_i
   H(+) + Δ24-25-sitosterol + NADPH <-> sitosterol + NADP(+)  (intracellular)

331. MNXR22367_i, EC 1.1.1.145
   H(+) + NADH(2-) + 3-oxo-24-ethyl-cholest-5-ene <-> sitosterol + NAD(+)  (intracellular)
   Genes: MetaCyc_GCOK_658_MONOMER or MetaCyc_GCOK_758_MONOMER or MetaCyc_GCOK_873_MONOMER or MetaCyc_GCOK_2365_MONOMER

332. MNXR37261_i, EC 1.14.13.83
   H2O + NAD(+) + precorrin-3B <-> H(+) + NADH(2-) + precorrin-3A(7-) + dioxygen  (intracellular)

333. MNXR23444_i, EC 1.14.99.40
   H(+) + NADH(2-) + FMNH2 + dioxygen <-> 5,6-dimethylbenzimidazole + D-erythrose 4-phosphate(2-) + unknown + NAD(+)  (intracellular)
   Genes: MetaCyc_GCOK_644_MONOMER

334. MNXR20271_i, EC 1.1.1.175
   H(+) + NADH(2-) + D-xylono-1,5-lactone <-> alpha-D-xylose + NAD(+)  (intracellular)
   Genes: MetaCyc_GCOK_3354_MONOMER

335. MNXR20270_i, EC 1.1.1.179
   H(+) + D-xylono-1,5-lactone + NADPH <-> alpha-D-xylose + NADP(+)  (intracellular)
   Genes: MetaCyc_GCOK_3354_MONOMER

336. MNXR23868_i, EC 1.1.1.100
   H(+) + NADPH + a 3-oxo-octanoyl-[acp] <-> a (R)-3-hydroxyoctanoyl-[acp] + NADP(+)  (intracellular)
   Genes: MetaCyc_GCOK_2507_MONOMER

337. MNXR22593_i, EC 1.3.1.-
   H(+) + crinosterol + NADPH <-> campesterol + NADP(+)  (intracellular)

338. MNXR22797_i, EC 1.3.-.-
   H(+) + NADPH + 24-methyldesmosterol <-> campesterol + NADP(+)  (intracellular)

339. MNXR64037_i, EC 1.1.1.100
   H(+) + a cis,cis-delta9,21-3-oxo-C40:2-[acp] + NADPH <-> a cis,cis-delta9,21-3-hydroxyC40:2-[acp] + NADP(+)  (intracellular)
   Genes: MetaCyc_GCOK_2507_MONOMER or MetaCyc_GCOK_2471_MONOMER

340. MNXR63636_i, EC 1.2.1.76
   H(+) + NADPH + succinyl-CoA <-> CoA + 4-oxobutanoate + NADP(+)  (intracellular)
   Genes: MetaCyc_GCOK_3726_MONOMER

341. MNXR22589_i, EC 1.3.1.21
   5-dehydroavenasterol + 2 NADPH <-> isofucosterol + 2 NADP(+)  (intracellular)

342. MNXR22590_i
   isofucosterol <-> Δ24-25-sitosterol  (intracellular)

343. MNXR23871_i, EC 1.1.1.100
   H(+) + NADPH + a 3-oxo-decanoyl-[acp] <-> NADP(+) + an (R)-3-hydroxydecanoyl-[acp]  (intracellular)
   Genes: MetaCyc_GCOK_2507_MONOMER

344. MNXR64025_i, EC 1.1.1.100
   H(+) + a cis,cis-delta17,35-3-oxo-C54:2-[acp] + NADPH <-> a cis,cis-delta17,35-3-hydroxyC54:2-[acp] + NADP(+)  (intracellular)
   Genes: MetaCyc_GCOK_2507_MONOMER or MetaCyc_GCOK_2471_MONOMER

345. MNXR63314_i, EC 1.3.1.21
   2 NADPH + 5-dehydro episterol <-> 24-methylenecholesterol + 2 NADP(+)  (intracellular)

346. MNXR22591_i
   24-methyldesmosterol <-> 24-methylenecholesterol  (intracellular)

347. MNXR64058_i, EC 1.1.1.100
   H(+) + a cis,cis-delta5,17-3-oxo-C36:2-[acp] + NADPH <-> a cis,cis-delta5,17-3-hydroxyC36:2[acp] + NADP(+)  (intracellular)
   Genes: MetaCyc_GCOK_2507_MONOMER or MetaCyc_GCOK_2471_MONOMER

348. MNXR23874_i, EC 1.1.1.100
   H(+) + NADPH + a 3-oxo-dodecanoyl-[acp] <-> a (R)-3-hydroxydodecanoyl-[acp] + NADP(+)  (intracellular)
   Genes: MetaCyc_GCOK_2507_MONOMER

349. MNXR64075_i, EC 1.1.1.100
   H(+) + a cis,cis-delta11,23-3-oxo-C42:2-[acp] + NADPH <-> a cis,cis-delta11,23-3-hydroxyC42:2-[acp] + NADP(+)  (intracellular)
   Genes: MetaCyc_GCOK_2507_MONOMER or MetaCyc_GCOK_2471_MONOMER

350. reduced-riboflavin:NADP+ oxidoreductase, EC 1.5.1.30, 1.5.1.41
   2 H(+) + riboflavin + NADPH <-> H(+) + reduced riboflavin + NADP(+)  (intracellular)
   Genes: MetaCyc_GCOK_2898_MONOMER

351. MNXR3146_i, EC 1.1.1.86
   H(+) + (S)-2-hydroxy-2-ethyl-3-oxobutanoate + NADPH <-> (2R,3R)-2,3-dihydroxy-3-methylpentanoate + NADP(+)  (intracellular)
   Genes: MetaCyc_GCOK_1510_MONOMER

352. Alditol:NADP+ 1-oxidoreductase, EC 1.1.1.21
   H(+) + NADPH + an aldose <-> NADP(+) + polyol  (intracellular)
   Genes: MetaCyc_GCOK_889_MONOMER or MetaCyc_GCOK_2626_MONOMER

353. RXN-14023
   glycolaldehyde + H(+) + NADPH <-> ethylene glycol + NADP(+)  (intracellular)
   Genes: MetaCyc_GCOK_3757_MONOMER or MetaCyc_GCOK_4026_MONOMER or MetaCyc_GCOK_3534_MONOMER

354. MNXR2525_i, EC 1.1.1.21
   H(+) + beta-D-galactose + NADPH <-> galactitol + NADP(+)  (intracellular)
   Genes: MetaCyc_GCOK_889_MONOMER or MetaCyc_GCOK_2626_MONOMER

355. MNXR62516_i, EC 1.2.1.-
   H(+) + H(+) + apo-4'-lycopenoate + NADPH <-> apo-4'-lycopenal + H2O + NADP(+)  (intracellular)
   Genes: MetaCyc_GCOK_3757_MONOMER or MetaCyc_GCOK_4026_MONOMER or MetaCyc_GCOK_3534_MONOMER

356. MNXR56584_i, EC 1.1.1.19
   L-gulonate + NADP(+) <-> H(+) + NADPH + D-glucuronate  (intracellular)
   Genes: MetaCyc_GCOK_889_MONOMER or MetaCyc_GCOK_2626_MONOMER

357. RXN-14014
   (S)-2,3,4,5-tetrahydrodipicolinate(2-) + NADP(+) + H2O <-> (4S)-4-hydroxy-2,3,4,5-tetrahydro-(2S)-dipicolinate + NADPH + H(+)  (intracellular)
   Genes: MetaCyc_GCOK_1104_MONOMER

358. MNXR55299_i, EC 1.1.1.302
   H(+) + NADPH + 2,5-diamino-4-hydroxy-6-(5-phosphonatoribosylamino)pyrimidine(3-) <-> NADP(+) + 2,5-diamino-6-(5-phospho-D-ribitylamino)pyrimidin-4(3H)-one  (intracellular)
   Genes: MetaCyc_GCOK_1345_MONOMER

359. MNXR55300_i, EC 3.5.4.-
   H(+) + H2O + 2,5-diamino-6-(5-phospho-D-ribitylamino)pyrimidin-4(3H)-one <-> 5-amino-6-(5-phospho-D-ribitylamino)uracil + NH4(+)  (intracellular)

360. MNXR37090_i, EC 6.3.1.14
   ADP + phosphate + diphthamide in eEF-2 <-> diphthine in eEF-2 + NH4(+) + ATP  (intracellular)
   Genes: MetaCyc_GCOK_1634_MONOMER

361. MNXR37222_i, EC 2.5.1.61
   4 H(+) + H2O + 4 porphobilinogen(1-) <-> 4 H(+) + 4 NH4(+) + hydroxymethylbilane  (intracellular)
   Genes: MetaCyc_GCOK_78_MONOMER

362. MNXR32575_i, EC 4.2.1.75
   H2O + uroporphyrinogen III(8-) <-> hydroxymethylbilane  (intracellular)
   Genes: MetaCyc_GCOK_76_MONOMER

363. MNXR21397_i, EC 6.3.1.-
   H(+) + diphosphate(3-) + N-acetylmuramoyl-L-alanyl-D-isoglutaminyl-N-(β-D-asparaginyl)-L-lysyl-D-alanyl-D-alanine-diphosphoundecaprenyl-N-acetylglucosamine + AMP <-> N-acetylmuramoyl-L-alanyl-D-isoglutaminyl-N-(β-D-asparatyl)-L-lysyl-D-alanyl-D-alanine-diphosphoundecaprenyl-N-acetylglucosamine + NH4(+) + ATP  (intracellular)
   Genes: MetaCyc_GCOK_3221_MONOMER or MetaCyc_GCOK_1054_MONOMER

364. MNXR32099_i, EC 1.3.1.54
   H(+) + NADPH + precorrin-6A <-> NADP(+) + precorrin-6B  (intracellular)

365. MNXR1262_i
   H(+) + cobalt-precorrin-6A + NADPH <-> cobalt-precorrin-6B + NADP(+)  (intracellular)

366. MNXR17541_i, EC 2.1.1.-
   H(+) + S-adenosyl-L-homocysteine + cobalt-precorrin-7 <-> S-adenosyl-L-methionine + cobalt-precorrin-6B  (intracellular)

367. MNXR6043_i, EC 2.1.1.107
   S-adenosyl-L-homocysteine + precorrin-2(7-) <-> S-adenosyl-L-methionine + precorrin-1(8-)  (intracellular)
   Genes: MetaCyc_GCOK_77_MONOMER

368. S-adenosyl-L-methionine:uroporphyrinogen-III C-methyltransferase, EC 2.1.1.107
   H(+) + S-adenosyl-L-homocysteine + precorrin-1(8-) <-> S-adenosyl-L-methionine + uroporphyrinogen III(8-)  (intracellular)
   Genes: MetaCyc_GCOK_77_MONOMER

369. MNXR5286_i, EC 2.1.1.107
   H(+) + 2 S-adenosyl-L-homocysteine + precorrin-2(7-) <-> 2 S-adenosyl-L-methionine + uroporphyrinogen III(8-)  (intracellular)
   Genes: MetaCyc_GCOK_77_MONOMER

370. MNXR36765_i, EC 2.1.1.131
   2 H(+) + precorrin-4(8-) + S-adenosyl-L-homocysteine <-> S-adenosyl-L-methionine + precorrin-3B  (intracellular)
   Genes: MetaCyc_GCOK_3714_MONOMER or MetaCyc_GCOK_3715_MONOMER or MetaCyc_GCOK_3717_MONOMER

371. MNXR37816_i, EC 2.1.1.131
   H(+) + S-adenosyl-L-methionine + cobalt-precorrin-3 <-> S-adenosyl-L-homocysteine + cobalt-precorrin-4  (intracellular)
   Genes: MetaCyc_GCOK_3714_MONOMER or MetaCyc_GCOK_3715_MONOMER

372. MNXR37817_i, EC 2.1.1.133
   S-adenosyl-L-homocysteine + cobalt-precorrin-5A <-> S-adenosyl-L-methionine + cobalt-precorrin-4  (intracellular)
   Genes: MetaCyc_GCOK_3717_MONOMER

373. RXN-13826
   precorrin-7: C44H52N4O14 + S-adenosyl-L-methionine <-> precorrin-8X(7-) + S-adenosyl-L-homocysteine + 2 H(+)  (intracellular)
   Genes: MetaCyc_GCOK_3705_MONOMER

374. RXN-13824
   precorrin-6B + S-adenosyl-L-methionine <-> precorrin-7: C44H52N4O14 + S-adenosyl-L-homocysteine + CO(2) + 3 H(+)  (intracellular)
   Genes: MetaCyc_GCOK_3705_MONOMER

375. MNXR4115_i, EC 2.1.1.130
   H(+) + precorrin-3A(7-) + S-adenosyl-L-homocysteine <-> S-adenosyl-L-methionine + precorrin-2(7-)  (intracellular)
   Genes: MetaCyc_GCOK_3714_MONOMER

376. MNXR63613_i, EC 4.99.1.3
   4 H(+) + cobalt-precorrin-2 <-> precorrin-2(7-) + Co(2+)  (intracellular)
   Genes: MetaCyc_GCOK_1132_MONOMER

377. MNXR9219_i, EC 2.1.1.196
   2 H(+) + S-adenosyl-L-methionine + cobalt-precorrin-7 <-> CO(2) + S-adenosyl-L-homocysteine + cobalt-precorrin-8x  (intracellular)

378. MNXR37818_i
   cobalt-precorrin-8x <-> cobyrinate  (intracellular)
   Genes: MetaCyc_GCOK_3706_MONOMER

379. MNXR63614_i, EC 6.3.5.11
   2 H2O + 2 ATP + 2 L-glutamine zwitterion + cobyrinate <-> 3 H(+) + 2 ADP + 2 L-glutamate + 2 phosphate + cob(II)yrinic acid a,c diamide(4-)  (intracellular)
   Genes: MetaCyc_GCOK_3510_MONOMER or MetaCyc_GCOK_1003_MONOMER

380. MNXR62101_i, EC 1.16.8.1
   3 H(+) + flavin mononucleotide + 2 cob(I)yrinate a,c-diamide <-> FMNH2 + 2 cob(II)yrinic acid a,c diamide(4-)  (intracellular)
   Genes: MetaCyc_GCOK_644_MONOMER

381. MNXR9218_i, EC 2.1.1.195
   2 H(+) + S-adenosyl-L-homocysteine + cobalt-precorrin-6A <-> S-adenosyl-L-methionine + cobalt-precorrin-5B  (intracellular)

382. MNXR9226_i, EC 3.7.1.12
   H2O + cobalt-precorrin-5A <-> H(+) + cobalt-precorrin-5B + acetaldehyde  (intracellular)

383. MNXR1047_i, EC 1.11.1.6
   2 H2O + acetaldehyde <-> hydrogen peroxide + ethanol  (intracellular)
   Genes: MetaCyc_GCOK_1780_MONOMER

384. MNXR23435_i, EC 3.1.3.1
   ethanol + phosphate <-> ethyl phosphate(2-) + H2O  (intracellular)
   Genes: MetaCyc_GCOK_89_MONOMER

385. MNXR37815_i, EC 2.1.1.151
   H(+) + S-adenosyl-L-homocysteine + cobalt-precorrin-3 <-> S-adenosyl-L-methionine + cobalt-precorrin-2  (intracellular)
   Genes: MetaCyc_GCOK_3715_MONOMER

386. R02961, EC 2.1.1.72
   H(+) + DNA-6-Methyl-Amino-Purines + S-adenosyl-L-homocysteine <-> DNA-Adenines + S-adenosyl-L-methionine  (intracellular)
   Genes: MetaCyc_GCOK_2272_MONOMER

387. MNXR57132_i, EC 1.2.7.4
   H(+) + CO(2) + reduced ferredoxin <-> oxidized ferredoxin + H2O + carbon monoxide  (intracellular)

388. MNXR55114_i, EC 2.4.2.-
   H(+) + 5-phosphoribosyl diphosphate + 4-aminobenzoate <-> diphosphate(3-) + CO(2) + 4-(β-D-ribofuranosyl)aminobenzene-5'-phosphate  (intracellular)
   Genes: MetaCyc_GCOK_2632_MONOMER

389. MNXR55232_i
   2-Amino-4-hydroxy-6-hydroxymethyl-7,8-dihydropteridine diphosphate + 4-(β-D-ribofuranosyl)aminobenzene-5'-phosphate <-> 2 H(+) + diphosphate(3-) + 7,8-H2pterin-6-yl-methyl-4-(β-D-ribofuranosyl)aminobenzene 5'-phosphate  (intracellular)
   Genes: MetaCyc_GCOK_2914_MONOMER

390. MNXR14612_i, EC 2.7.7.48, 2.7.7.6
   diphosphate(3-) + RNA <-> RNA + ribonucleoside triphosphate  (intracellular)
   Genes: MetaCyc_GCOK_3302_MONOMER or MetaCyc_GCOK_352_MONOMER or MetaCyc_GCOK_353_MONOMER or MetaCyc_GCOK_354_MONOMER or MetaCyc_GCOK_355_MONOMER or MetaCyc_GCOK_356_MONOMER or MetaCyc_GCOK_656_MONOMER or MetaCyc_GCOK_1046_MONOMER or MetaCyc_GCOK_1389_MONOMER or MetaCyc_GCOK_1899_MONOMER or MetaCyc_GCOK_1900_MONOMER or MetaCyc_GCOK_2636_MONOMER or MetaCyc_GCOK_2752_MONOMER or MetaCyc_GCOK_2779_MONOMER or MetaCyc_GCOK_2780_MONOMER or MetaCyc_GCOK_2785_MONOMER

391. MNXR17217_i, EC 2.7.7.56, 2.7.7.8
   RNA + ribonucleoside diphosphate <-> RNA + phosphate  (intracellular)
   Genes: MetaCyc_GCOK_528_MONOMER

392. ATP:nucleoside-diphosphate phosphotransferase, EC 2.7.4.6
   H(+) + ATP + ribonucleoside diphosphate <-> ribonucleoside triphosphate + ADP  (intracellular)
   Genes: MetaCyc_GCOK_2744_MONOMER

393. MNXR36946_i, EC 3.6.1.19
   H2O + ribonucleoside triphosphate <-> H(+) + diphosphate(3-) + a nucleoside monophosphate  (intracellular)
   Genes: MetaCyc_GCOK_30_MONOMER

394. MNXR61655_i, EC 3.1.26.4
   H2O + a RNA-DNA hybrid <-> DNA + a nucleoside monophosphate  (intracellular)
   Genes: MetaCyc_GCOK_3487_MONOMER or MetaCyc_GCOK_2441_MONOMER or MetaCyc_GCOK_1977_MONOMER

395. MNXR37944_i, EC 3.1.13.1
   a tRNA precursor with a 5' extension and a long 3' trailer <-> a tRNA precursor with a 5' extension + a nucleoside monophosphate  (intracellular)
   Genes: MetaCyc_GCOK_394_MONOMER

396. MNXR24308_i, EC 3.1.26.5
   a tRNA precursor with a 5' extension <-> a single-stranded RNA + an uncharged tRNA  (intracellular)
   Genes: MetaCyc_GCOK_1096_MONOMER or MetaCyc_GCOK_1098_MONOMER or MetaCyc_GCOK_1170_MONOMER or MetaCyc_GCOK_2560_MONOMER

397. MNXR19665_i, EC 3.1.26.5
   a tRNA precursor with a 5' extension and a short 3' extension <-> a single-stranded RNA + a tRNA precursor with a short 3' extension  (intracellular)
   Genes: MetaCyc_GCOK_1096_MONOMER or MetaCyc_GCOK_1098_MONOMER or MetaCyc_GCOK_1170_MONOMER or MetaCyc_GCOK_2560_MONOMER

398. MNXR38000_i, EC 2.7.7.56
   ribonucleoside diphosphate + an uncharged tRNA <-> a tRNA precursor with a short 3' extension + phosphate  (intracellular)
   Genes: MetaCyc_GCOK_528_MONOMER

399. MNXR37999_i, EC 2.7.7.56
   ribonucleoside diphosphate + a tRNA precursor with a 5' extension <-> a tRNA precursor with a 5' extension and a short 3' extension + phosphate  (intracellular)
   Genes: MetaCyc_GCOK_528_MONOMER

400. MNXR37998_i, EC 3.1.13.1
   a tRNA precursor with a 5' extension and a long 3' trailer <-> a tRNA precursor with a 5' extension and a short 3' extension + a nucleoside monophosphate  (intracellular)
   Genes: MetaCyc_GCOK_394_MONOMER

401. MNXR38004_i, EC 3.1.13.1
   a nucleoside monophosphate <-> mutated tRNA  (intracellular)
   Genes: MetaCyc_GCOK_394_MONOMER

402. MNXR36848_i, EC 3.1.13.1
   a nucleoside monophosphate <-> RNase II degradation substrate mRNA  (intracellular)
   Genes: MetaCyc_GCOK_394_MONOMER

403. MNXR37948_i, EC 3.1.11.-
   DNA <-> a nucleoside monophosphate  (intracellular)
   Genes: MetaCyc_GCOK_3086_MONOMER

404. MNXR61738_i, EC 3.2.2.21
   DNA + an alkylated nucleobase <-> an alkylated DNA + H2O  (intracellular)
   Genes: MetaCyc_GCOK_2819_MONOMER

405. MNXR61647_i, EC 3.1.21.7
   H2O + DNA <-> a 5'-phospho terminated DNA + a 3'-hydroxy terminated DNA  (intracellular)
   Genes: MetaCyc_GCOK_729_MONOMER

406. MNXR36856_i, EC 3.1.21.3
   ATP + DNA <-> ADP + a double stranded DNA with 5'-terminal phosphate + phosphate  (intracellular)
   Genes: MetaCyc_GCOK_2271_MONOMER

407. Deoxynucleoside triphosphate:DNA deoxynucleotidyltransferase, EC 2.7.7.31, 2.7.7.49, 2.7.7.7
   2'-deoxyribonucleoside triphosphate + DNA <-> diphosphate(3-) + DNA  (intracellular)
   Genes: MetaCyc_GCOK_3086_MONOMER or MetaCyc_GCOK_3_MONOMER or MetaCyc_GCOK_65_MONOMER or MetaCyc_GCOK_744_MONOMER or MetaCyc_GCOK_861_MONOMER or MetaCyc_GCOK_1307_MONOMER

408. MNXR55353_i, EC 6.2.1.3
   diphosphate(3-) + (Z)-15-tetracosenoyl-CoA + AMP <-> CoA + ATP + nervonate  (intracellular)
   Genes: MetaCyc_GCOK_3177_MONOMER or MetaCyc_GCOK_3179_MONOMER or MetaCyc_GCOK_3573_MONOMER or MetaCyc_GCOK_899_MONOMER or MetaCyc_GCOK_901_MONOMER or MetaCyc_GCOK_1239_MONOMER or MetaCyc_GCOK_1378_MONOMER or MetaCyc_GCOK_1588_MONOMER or MetaCyc_GCOK_1916_MONOMER

409. RXN66-484
   pristanate + CoA + ATP <-> pristanoyl-CoA + diphosphate(3-) + AMP  (intracellular)
   Genes: MetaCyc_GCOK_3177_MONOMER or MetaCyc_GCOK_3179_MONOMER or MetaCyc_GCOK_3573_MONOMER or MetaCyc_GCOK_899_MONOMER or MetaCyc_GCOK_901_MONOMER or MetaCyc_GCOK_1239_MONOMER or MetaCyc_GCOK_1378_MONOMER or MetaCyc_GCOK_1588_MONOMER or MetaCyc_GCOK_1916_MONOMER

410. MNXR24114_i, EC 2.7.7.63
   H(+) + an apo glycine-cleavage complex H protein + lipoate + ATP <-> diphosphate(3-) + AMP + a [glycine-cleavage complex H protein] N6-lipoyl-L-lysine  (intracellular)
   Genes: MetaCyc_GCOK_575_MONOMER

411. MNXR62758_i, EC 2.7.7.63
   AMP + a [glycine-cleavage complex H protein] N6-lipoyl-L-lysine <-> an apo glycine-cleavage complex H protein + lipoyl-AMP(1-)  (intracellular)
   Genes: MetaCyc_GCOK_575_MONOMER

412. MNXR63595_i, EC 2.7.7.63
   AMP + a [lipoyl-carrier protein] N6-lipoyl-L-lysine <-> lipoyl-AMP(1-) + lipoylprotein  (intracellular)
   Genes: MetaCyc_GCOK_575_MONOMER

413. MNXR20389_i, EC 1.4.4.2
   glycine + a [glycine-cleavage complex H protein] N6-lipoyl-L-lysine <-> a [glycine-cleavage complex H protein] N6-aminomethyldihydrolipoyl-L-lysine + CO(2)  (intracellular)
   Genes: MetaCyc_GCOK_2404_MONOMER or MetaCyc_GCOK_2405_MONOMER

414. MNXR64061_i, EC 6.4.1.3
   H(+) + 2-carboxyl-cerotoyl-CoA <-> hexacosanoyl-CoA + CO(2)  (intracellular)
   Genes: MetaCyc_GCOK_1451_MONOMER

415. MNXR62640_i, EC 2.5.1.3
   2 H(+) + 2-Methyl-4-amino-5-hydroxymethylpyrimidine diphosphate + 2-(2-carboxy-4-methylthiazol-5-yl)ethyl phosphate <-> diphosphate(3-) + CO(2) + thiamine(1+) monophosphate(2-)  (intracellular)
   Genes: MetaCyc_GCOK_2672_MONOMER

416. MNXR62641_i, EC 2.5.1.3
   2 H(+) + 2-Methyl-4-amino-5-hydroxymethylpyrimidine diphosphate + (R,Z)- 2-(2-carboxy-4-methylthiazol-5(2H)-ylidene)ethyl phosphate <-> diphosphate(3-) + CO(2) + thiamine(1+) monophosphate(2-)  (intracellular)
   Genes: MetaCyc_GCOK_2672_MONOMER

417. 4-(phosphonooxy)threonine:NAD oxidoreductase, EC 1.1.1.262
   NADH(2-) + 3-ammonio-2-oxopropyl phosphate(1-) + CO(2) <-> 4-(phosphonooxy)-L-threonine + NAD(+)  (intracellular)
   Genes: MetaCyc_GCOK_2112_MONOMER

418. L-Histidinol:NAD+ oxidoreductase, EC 1.1.1.23
   3 H(+) + 2 NADH(2-) + L-histidine zwitterion <-> L-histidinol(1+) + H2O + 2 NAD(+)  (intracellular)
   Genes: MetaCyc_GCOK_2679_MONOMER

419. MNXR11285_i, EC 1.1.1.145
   H(+) + NADH(2-) + 17alpha-hydroxypregn-5-ene-3,20-dione <-> 17alpha-hydroxypregnenolone + NAD(+)  (intracellular)
   Genes: MetaCyc_GCOK_658_MONOMER or MetaCyc_GCOK_758_MONOMER or MetaCyc_GCOK_873_MONOMER or MetaCyc_GCOK_2365_MONOMER

420. MNXR19173_i, EC 1.1.1.145
   H(+) + NADH(2-) + a 3-oxo-δ5-steroid <-> a 3β-hydroxy-δ5-steroid + NAD(+)  (intracellular)
   Genes: MetaCyc_GCOK_658_MONOMER or MetaCyc_GCOK_758_MONOMER or MetaCyc_GCOK_873_MONOMER or MetaCyc_GCOK_2365_MONOMER

421. RXN66-479
   phytenal: C20H38O + NAD(+) + H2O <-> phytenate: C20H37O2 + NADH(2-) + 2 H(+)  (intracellular)

422. MNXR24684_i, EC 1.1.1.145
   H(+) + NADH(2-) + pregn-5-ene-3,20-dione <-> pregnenolone + NAD(+)  (intracellular)
   Genes: MetaCyc_GCOK_658_MONOMER or MetaCyc_GCOK_758_MONOMER or MetaCyc_GCOK_873_MONOMER or MetaCyc_GCOK_2365_MONOMER

423. MNXR62610_i, EC 1.1.1.35
   H(+) + NADH(2-) + 3-oxodecanoyl-CoA <-> (S)-3-hydroxydecanoyl-CoA + NAD(+)  (intracellular)
   Genes: MetaCyc_GCOK_3117_MONOMER or MetaCyc_GCOK_3546_MONOMER or MetaCyc_GCOK_1448_MONOMER or MetaCyc_GCOK_2820_MONOMER

424. MNXR62629_i, EC 1.1.1.35
   H(+) + NADH(2-) + 3-oxohexanoyl-CoA <-> (S)-3-hydroxyhexanoyl-CoA + NAD(+)  (intracellular)
   Genes: MetaCyc_GCOK_3117_MONOMER or MetaCyc_GCOK_3546_MONOMER or MetaCyc_GCOK_1448_MONOMER or MetaCyc_GCOK_2820_MONOMER

425. MNXR22309_i, EC 1.1.1.145
   H(+) + NADH(2-) + cholest-5-en-3-one <-> cholesterol + NAD(+)  (intracellular)
   Genes: MetaCyc_GCOK_658_MONOMER or MetaCyc_GCOK_758_MONOMER or MetaCyc_GCOK_873_MONOMER or MetaCyc_GCOK_2365_MONOMER

426. MNXR21331_i, EC 1.1.1.35
   H(+) + NADH(2-) + 4-hydroxybenzoyl-acetyl-CoA <-> 3-(4-hydroxyphenyl)-3-hydroxy-propionyl-CoA + NAD(+)  (intracellular)
   Genes: MetaCyc_GCOK_3117_MONOMER or MetaCyc_GCOK_3546_MONOMER or MetaCyc_GCOK_1448_MONOMER or MetaCyc_GCOK_2820_MONOMER

427. MNXR21330_i, EC 4.2.1.17
   H2O + 4-coumaroyl-CoA <-> 3-(4-hydroxyphenyl)-3-hydroxy-propionyl-CoA  (intracellular)
   Genes: MetaCyc_GCOK_3527_MONOMER or MetaCyc_GCOK_3547_MONOMER or MetaCyc_GCOK_1391_MONOMER or MetaCyc_GCOK_1464_MONOMER or MetaCyc_GCOK_1880_MONOMER

428. MNXR22345_i, EC 1.1.1.35
   H(+) + NADH(2-) + 3-[(3aS,4S,5R,7aS)-5-hydroxy-7a-methyl-1-oxo-octahydro-1H-inden-4-yl]-3-oxopropanoyl-CoA <-> NAD(+) + 3-[(3aS,4S,5R,7aS)-5-hydroxy-7a-methyl-1-oxo-octahydro-1H-inden-4-yl]-3-hydroxypropanoyl-CoA  (intracellular)
   Genes: MetaCyc_GCOK_3117_MONOMER or MetaCyc_GCOK_3546_MONOMER or MetaCyc_GCOK_1448_MONOMER or MetaCyc_GCOK_2820_MONOMER

429. RXN66-480
   phytenate: C20H37O2 + ATP + CoA <-> phytenoyl-CoA: C41H68N7O17P3S + AMP + diphosphate(3-)  (intracellular)
   Genes: MetaCyc_GCOK_3177_MONOMER or MetaCyc_GCOK_3179_MONOMER or MetaCyc_GCOK_3573_MONOMER or MetaCyc_GCOK_899_MONOMER or MetaCyc_GCOK_901_MONOMER or MetaCyc_GCOK_1239_MONOMER or MetaCyc_GCOK_1378_MONOMER or MetaCyc_GCOK_1588_MONOMER or MetaCyc_GCOK_1916_MONOMER

430. MNXR1994_i, EC 6.2.1.3
   caprate + CoA + ATP <-> diphosphate(3-) + AMP + decanoyl-CoA  (intracellular)
   Genes: MetaCyc_GCOK_3177_MONOMER or MetaCyc_GCOK_3179_MONOMER or MetaCyc_GCOK_3573_MONOMER or MetaCyc_GCOK_899_MONOMER or MetaCyc_GCOK_901_MONOMER or MetaCyc_GCOK_1239_MONOMER or MetaCyc_GCOK_1378_MONOMER or MetaCyc_GCOK_1588_MONOMER or MetaCyc_GCOK_1916_MONOMER

431. MNXR2010_i, EC 6.2.1.3
   diphosphate(3-) + AMP + oleoyl-CoA(4-) <-> CoA + ATP + oleate  (intracellular)
   Genes: MetaCyc_GCOK_3177_MONOMER or MetaCyc_GCOK_3179_MONOMER or MetaCyc_GCOK_3573_MONOMER or MetaCyc_GCOK_899_MONOMER or MetaCyc_GCOK_901_MONOMER or MetaCyc_GCOK_1239_MONOMER or MetaCyc_GCOK_1378_MONOMER or MetaCyc_GCOK_1588_MONOMER or MetaCyc_GCOK_1916_MONOMER

432. MNXR22988_i, EC 6.2.1.3
   diphosphate(3-) + AMP + acyl-CoA <-> CoA + ATP + oleate  (intracellular)
   Genes: MetaCyc_GCOK_3177_MONOMER or MetaCyc_GCOK_3179_MONOMER or MetaCyc_GCOK_3573_MONOMER or MetaCyc_GCOK_899_MONOMER or MetaCyc_GCOK_901_MONOMER or MetaCyc_GCOK_1239_MONOMER or MetaCyc_GCOK_1378_MONOMER or MetaCyc_GCOK_1588_MONOMER or MetaCyc_GCOK_1916_MONOMER

433. MNXR22237_i, EC 3.1.1.1
   H2O + an all-trans-retinyl ester <-> oleate + all-trans-retinol  (intracellular)
   Genes: MetaCyc_GCOK_3495_MONOMER or MetaCyc_GCOK_1635_MONOMER

434. MNXR24844_i, EC 2.7.7.72
   ATP + a tRNA precursor + 2 CTP(3-) <-> 3 diphosphate(3-) + a tRNA containing a 3' CCA end  (intracellular)
   Genes: MetaCyc_GCOK_528_MONOMER

435. MNXR62726_i, EC 6.2.1.3
   diphosphate(3-) + AMP + eicosapentaenoyl-CoA <-> CoA + all-cis-5,8,11,14,17-icosapentaenoate + ATP  (intracellular)
   Genes: MetaCyc_GCOK_3177_MONOMER or MetaCyc_GCOK_3179_MONOMER or MetaCyc_GCOK_3573_MONOMER or MetaCyc_GCOK_899_MONOMER or MetaCyc_GCOK_901_MONOMER or MetaCyc_GCOK_1239_MONOMER or MetaCyc_GCOK_1378_MONOMER or MetaCyc_GCOK_1588_MONOMER or MetaCyc_GCOK_1916_MONOMER

436. MNXR62670_i, EC 6.2.1.3
   2 H(+) + 3-oxocholest-4-en-26-oate + CoA + ATP <-> diphosphate(3-) + AMP + 3-oxocholest-4-en-26-oyl-CoA  (intracellular)
   Genes: MetaCyc_GCOK_3177_MONOMER or MetaCyc_GCOK_3179_MONOMER or MetaCyc_GCOK_3573_MONOMER or MetaCyc_GCOK_899_MONOMER or MetaCyc_GCOK_901_MONOMER or MetaCyc_GCOK_1239_MONOMER or MetaCyc_GCOK_1378_MONOMER or MetaCyc_GCOK_1588_MONOMER or MetaCyc_GCOK_1916_MONOMER